alpha-Linolenic acid metabolism in Marinithermus hydrothermalis (strain DSM 14884 / JCM 11576 / T1)
Subsystem of Path2Models BMID000000140321, a genome-scale metabolic model of Marinithermus hydrothermalis (strain DSM 14884 / JCM 11576 / T1). It holds 9 reactions and 9 genes.
The model assigns no subsystems; reactions are grouped by the KEGG pathway of their KEGG reaction, so a group may be only a fragment of its pathway. Arrows are two-way because the pipeline did not curate directions.

- CoA + OPC4-3-ketoacyl-CoA <-> acetyl-CoA(4-) + jasmonoyl-CoA in the intracellular. R07899 (EC 2.3.1.16), encoded by Marky_1386 or MetaCyc_GHEE_43_MONOMER or MetaCyc_GHEE_1424_MONOMER.
- CoA + OPC6-3-ketoacyl-CoA <-> acetyl-CoA(4-) + OPC4-CoA in the intracellular. R07895 (EC 2.3.1.16), encoded by Marky_1386 or MetaCyc_GHEE_43_MONOMER or MetaCyc_GHEE_1424_MONOMER.
- CoA + OPC8-3-ketoacyl-CoA <-> acetyl-CoA(4-) + OPC6-CoA in the intracellular. R07891 (EC 2.3.1.16), encoded by Marky_1386 or MetaCyc_GHEE_43_MONOMER or MetaCyc_GHEE_1424_MONOMER.
- H2O + OPC4-trans-2-enoyl-CoA <-> OPC4-3-hydroxyacyl-CoA in the intracellular. R07897 (EC 4.2.1.17, 4.2.1.74), encoded by MetaCyc_GHEE_101_MONOMER or MetaCyc_GHEE_1311_MONOMER or MetaCyc_GHEE_1313_MONOMER or MetaCyc_GHEE_2145_MONOMER or MetaCyc_GHEE_951_MONOMER.
- H(+) + NADH(2-) + OPC4-3-ketoacyl-CoA <-> OPC4-3-hydroxyacyl-CoA + NAD(+) in the intracellular. R07898 (EC 1.1.1.211, 1.1.1.35), encoded by MetaCyc_GHEE_1425_MONOMER.
- H(+) + NADH(2-) + OPC8-3-ketoacyl-CoA <-> OPC8-3-hydroxyacyl-CoA + NAD(+) in the intracellular. R07890 (EC 1.1.1.211, 1.1.1.35), encoded by MetaCyc_GHEE_1425_MONOMER.
- H2O + OPC8-trans-2-enoyl-CoA <-> OPC8-3-hydroxyacyl-CoA in the intracellular. R07889 (EC 4.2.1.17, 4.2.1.74), encoded by MetaCyc_GHEE_101_MONOMER or MetaCyc_GHEE_1311_MONOMER or MetaCyc_GHEE_1313_MONOMER or MetaCyc_GHEE_2145_MONOMER or MetaCyc_GHEE_951_MONOMER.
- H(+) + NADH(2-) + OPC6-3-ketoacyl-CoA <-> OPC6-3-hydroxyacyl-CoA + NAD(+) in the intracellular. R07894 (EC 1.1.1.211, 1.1.1.35), encoded by MetaCyc_GHEE_1425_MONOMER.
- H2O + OPC6-trans-2-enoyl-CoA <-> OPC6-3-hydroxyacyl-CoA in the intracellular. R07893 (EC 4.2.1.17, 4.2.1.74), encoded by MetaCyc_GHEE_101_MONOMER or MetaCyc_GHEE_1311_MONOMER or MetaCyc_GHEE_1313_MONOMER or MetaCyc_GHEE_2145_MONOMER or MetaCyc_GHEE_951_MONOMER.